Path2Models BMID000000141614: Terpenoid backbone biosynthesis
Organism: Acetobacter pasteurianus IFO 3283-22
14 reactions and 10 genes.
The model assigns no subsystems; reactions are grouped by the KEGG pathway of their KEGG reaction, so a group may be only a fragment of its pathway. Arrows are two-way because the pipeline did not curate directions.

1. 1-Deoxy-D-xylulose-5-phosphate pyruvate-lyase (carboxylating), EC 2.2.1.7
   H(+) + pyruvate + D-glyceraldehyde 3-phosphate <=> CO(2) + 1-deoxy-D-xylulose 5-phosphate(2-)  (intracellular)
   Genes: APA22_03970 or APA22_14940

2. 1-Deoxy-D-xylulose-5-phosphate isomeroreductase, EC 1.1.1.267
   H(+) + NADPH + 1-deoxy-D-xylulose 5-phosphate(2-) <=> 2-C-methyl-D-erythritol 4-phosphate(2-) + NADP(+)  (intracellular)
   Genes: APA22_06540

3. CTP: 2-C-Methyl-D-erythritol 4-phosphate cytidylyltransferase, EC 2.7.7.60
   H(+) + diphosphate(3-) + 4-CDP-2-C-methyl-D-erythritol(2-) <=> H(+) + 2-C-methyl-D-erythritol 4-phosphate(2-) + CTP(3-)  (intracellular)
   Genes: APA22_17540

4. dimethyallyl diphosphate:NADP+ oxidoreductase, EC 1.17.1.2
   Dimethylallyl diphosphate + H2O + NADP(+) <=> H(+) + NADPH + 1-hydroxy-2-methyl-2-(E)-butenyl 4-diphosphate  (intracellular)
   Genes: APA22_19770

5. (E)-4-hydroxy-3-methylbut-2-en-1-yl-diphosphate:oxidized ferredoxin oxidoreductase (hydrating), EC 1.17.7.1
   H(+) + 2-C-methyl-D-erythritol 2,4-cyclic diphosphate(2-) + 2 reduced ferredoxin <=> 2 oxidized ferredoxin + H2O + 1-hydroxy-2-methyl-2-(E)-butenyl 4-diphosphate  (intracellular)
   Genes: APA22_11300

6. R08210, EC 1.17.1.2
   Dimethylallyl diphosphate + H2O + NAD(+) <=> H(+) + NADH(2-) + 1-hydroxy-2-methyl-2-(E)-butenyl 4-diphosphate  (intracellular)
   Genes: APA22_19770

7. isopentenyl-diphosphate:NAD(P)+ oxidoreductase, EC 1.17.1.2
   H2O + NADP(+) + Isopentenyl diphosphate <=> H(+) + NADPH + 1-hydroxy-2-methyl-2-(E)-butenyl 4-diphosphate  (intracellular)
   Genes: APA22_19770

8. isopentenyl-diphosphate:NAD+ oxidoreductase, EC 1.17.1.2
   H2O + NAD(+) + Isopentenyl diphosphate <=> H(+) + NADH(2-) + 1-hydroxy-2-methyl-2-(E)-butenyl 4-diphosphate  (intracellular)
   Genes: APA22_19770

9. ATP:4-(Cytidine 5'-diphospho)-2-C-methyl-D-erythritol 2-phosphotransferase, EC 2.7.1.148
   H(+) + 4-CDP-2-C-methyl-D-erythritol 2-phosphate + ADP <=> 4-CDP-2-C-methyl-D-erythritol(2-) + ATP  (intracellular)
   Genes: APA22_04030

10. 2-Phospho-4-(cytidine 5'-diphospho)-2-C-methyl-D-erythritol CMP-lyase (cyclizing), EC 4.6.1.12
   4-CDP-2-C-methyl-D-erythritol 2-phosphate <=> 2-C-methyl-D-erythritol 2,4-cyclic diphosphate(2-) + CMP  (intracellular)
   Genes: APA22_17540

11. GPPSYN-RXN, EC 2.5.1.1, 2.5.1.10, 2.5.1.29
   Dimethylallyl diphosphate + Isopentenyl diphosphate <=> Geranyl diphosphate + diphosphate(3-)  (intracellular)
   Genes: APA22_14930

12. Geranyl-diphosphate:isopentenyl-diphosphate geranyltrans-transferase, EC 2.5.1.1, 2.5.1.10, 2.5.1.29
   Geranyl diphosphate + Isopentenyl diphosphate <=> diphosphate(3-) + Farnesyl diphosphate  (intracellular)
   Genes: APA22_14930

13. (2E,6E)-farnesyl-diphosphate:isopentenyl-diphosphate cistransferase (adding 8 isopentenyl units), EC 2.5.1.31
   Farnesyl diphosphate + 8 Isopentenyl diphosphate <=> 8 diphosphate(3-) + Undecaprenyl diphosphate  (intracellular)
   Genes: APA22_06520

14. (2E,6E)-farnesyl-diphosphate:isopentenyl-diphosphate farnesyltranstransferase (adding 5 isopentenyl units), EC 2.5.1.90
   Farnesyl diphosphate + 5 Isopentenyl diphosphate <=> 5 diphosphate(3-) + all-trans-Octaprenyl diphosphate  (intracellular)
   Genes: APA22_10630

Genes: APA22_03970, APA22_14940, APA22_06540, APA22_17540, APA22_04030, APA22_11300, APA22_19770, APA22_14930, APA22_06520, APA22_10630